One subsystem of Gut microbiome atlas model msp_1264c, a genome-scale metabolic model of Dielma fastidiosa (metagenomic species pangenome msp_1264c): 9 reactions.
The model file names no subsystems; reactions are grouped by the subsystem or pathway that their identifiers have in BiGG, VMH, KEGG or MetaCyc, so a group may be only a fragment of its pathway.

1. rxn01619, EC 4.1.2.-
   2-Dehydro-3-deoxy-L-rhamnonate <=> Pyruvate + L-Lactaldehyde  (cytosol)

2. L-Fuculose-1-phosphate lactaldehyde-lyase, EC 4.1.2.17
   L-Fuculose1-phosphate <=> Glycerone-phosphate + L-Lactaldehyde  (cytosol)

3. Protein-N(pai)-phosphohistidine:sugar N(pai)-phosphotransferase, EC 2.7.1.69
   H+ + D-Mannose + Protein N-pros-phosphohistidine => D-mannose-6-phosphate + Protein histidine  (cytosol)

4. Protein-N(pai)-phosphohistidine:sugar N(pai)-phosphotransferase, EC 2.7.1.69
   H+ + D-Mannitol + Protein N-pros-phosphohistidine => D-mannitol-1-phosphate + Protein histidine  (cytosol)

5. Protein-N(pai)-phosphohistidine:sugar N(pai)-phosphotransferase, EC 2.7.1.69
   H+ + D-Fructose + Protein N-pros-phosphohistidine => D-fructose-1-phosphate + Protein histidine  (cytosol)

6. ATP:D-fructose-1-phosphate 6-phosphotransferase, EC 2.7.1.56
   ATP + D-fructose-1-phosphate => ADP + D-fructose-1,6-bisphosphate  (cytosol)

7. D-Fructose 1-phosphate D-glyceraldehyde-3-phosphate-lyase, EC 4.1.2.13
   D-fructose-1-phosphate => Glycerone-phosphate + D-Glyceraldehyde  (cytosol)

8. Protein-N(pai)-phosphohistidine:sugar N(pai)-phosphotransferase, EC 2.7.1.69
   H+ + L-Sorbose + Protein N-pros-phosphohistidine => L-Sorbose 1P + Protein histidine  (cytosol)

9. rxn02313, EC 1.1.1.-
   NADPH + H+ + L-Sorbose 1P => NADP + Sorbitol 6-phosphate  (cytosol)

Subsystem: Fructose and mannose metabolism